Staphylococcus_aureus_subsp._aureus_NCTC_8325_SEED_model (yw595/SEED), a genome-scale metabolic model of Staphylococcus aureus subsp. aureus NCTC 8325: subsystems with one or two reactions

- L-Threonine <-> Glycine + Acetaldehyde in the cytosol. L-Threonine acetaldehyde-lyase (EC 4.1.2.5), encoded by peg.1249.
- Acetyl-CoA + Glycine <-> CoA + L-2-Amino-acetoacetate in the cytosol. Succinyl-CoA:glycine C-succinyl-transferase(decarboxylating) (EC 2.3.1.37), encoded by peg.518.
Subsystem: Threonine degradation

- NAD + (S)-3-Hydroxybutyryl-CoA <-> NADH + H+ + Acetoacetyl-CoA in the cytosol. (S)-3-Hydroxybutanoyl-CoA:NAD+ oxidoreductase (EC 1.1.1.35), encoded by (peg.206) or (peg.2478).
Subsystem: Acetyl-CoA fermentation to Butyrate

- H2O + UDP-N-acetylglucosamine <-> UDP + N-Acetyl-D-mannosamine in the cytosol. UDP-N-acetyl-D-glucosamine 2-epimerase (EC 5.1.3.14), encoded by (peg.134) or (peg.2220).
- ATP + N-Acetyl-D-mannosamine <-> ADP + N-Acetylmannosamine 6-phosphate in the cytosol. ATP:N-acyl-D-mannosamine 6-phosphotransferase (EC 2.7.1.60), encoded by peg.300.
Subsystem: CMP-N-acetylneuraminate Biosynthesis

- NAD + BDOH <-> NADH + H+ + ACTN in the cytosol. (R,R)-Butane-2,3-diol:NAD+ oxidoreductase (EC 1.1.1.4), encoded by peg.31.
- NAD + ACTN <-> NADH + H+ + DTYL in the cytosol. Acetoin:NAD+ oxidoreductase (EC 1.1.1.5), encoded by peg.31.
Subsystem: Acetoin, butanediol metabolism

- Phosphoenolpyruvate + Glycerone <-> Pyruvate + Glycerone-phosphate in the cytosol. Phosphoenolpyruvate:glycerone phosphotransferase (EC 2.7.1.121), encoded by peg.629 and peg.630 and peg.631 and peg.986 and peg.987.
Subsystem: Dihydroxyacetone kinases

- Acetyl-CoA + Maltose -> CoA + Acetyl-maltose in the cytosol. Acetyl-CoA:maltose O-acetyltransferase (EC 2.3.1.79), encoded by peg.2718.
- H2O + Maltose <-> 2 D-Glucose in the cytosol. alpha-D-Glucoside glucohydrolase (EC 3.2.1.20), encoded by peg.1508.
Subsystem: Maltose and Maltodextrin Utilization

- ATP + meso-2,6-Diaminopimelate + UDP-N-acetylmuramoyl-L-alanyl-D-glutamate -> ADP + Phosphate + H+ + UDP-N-acetylmuramoyl-L-alanyl-D-gamma-glutamyl-meso-2-6-diaminopimelate in the cytosol. UDP-N-acetylmuramoyl-L-alanyl-D-glutamate:meso-2,6- (EC 6.3.2.13), encoded by peg.916.
Subsystem: Methicillin resistance in Staphylococci

- H2O + Inositol 3-phosphate -> Phosphate + H+ + L-Inositol in the cytosol. 1D-myo-Inositol 3-phosphate phosphahydrolase (EC 3.1.3.25), encoded by peg.1012.
- H2O + Inositol 4-phosphate -> Phosphate + H+ + L-Inositol in the cytosol. myo-Inositol 4-phosphate phosphahydrolase (EC 3.1.3.25), encoded by peg.1012.
Subsystem: Inositol catabolism

- NAD + D-mannitol-1-phosphate <-> NADH + H+ + D-fructose-6-phosphate in the cytosol. D-Mannitol-1-phosphate:NAD+ 5-oxidoreductase (EC 1.1.1.17), encoded by peg.2271.
Subsystem: Mannitol Utilization

- H2O + NAD + D-Erythrose4-phosphate <-> NADH + 2 H+ + 4-Phosphoerythronate in the cytosol. D-erythrose 4-phosphate:NAD+ oxidoreductase (EC 1.2.1.72), encoded by peg.764.
- L-Glutamine + Glyceraldehyde3-phosphate + D-Ribulose5-phosphate -> 3 H2O + Phosphate + Pyridoxal phosphate + L-Glutamate + 2 H+ in the cytosol. rxn05144, encoded by peg.486 and peg.487.
Subsystem: Pyridoxin (Vitamin B6) Biosynthesis

- L-Lysine + H+ -> CO2 + Cadaverine in the cytosol. L-Lysine carboxy-lyase (EC 4.1.1.18), encoded by peg.445.
Subsystem: Lysine degradation

- NAD + Galactitol 1-phosphate <-> NADH + H+ + D-Tagatose 6-phosphate in the cytosol. Galactitol-1-phosphate:NAD oxidoreductase (EC 1.1.1.-, 1.1.1.251), encoded by peg.226.
- ATP + D-Tagatose 6-phosphate <-> ADP + D-Tagatose 1,6-biphosphate in the cytosol. ATP:D-tagatose-6-phosphate 1-phosphotransferase (EC 2.7.1.144), encoded by (peg.1641) or (peg.2312) or (peg.680).
Subsystem: D-Tagatose and Galactitol Utilization

- L-Arginine + H+ -> CO2 + Agmatine in the cytosol. L-Arginine carboxy-lyase (EC 4.1.1.19), encoded by peg.445.
- H2O + 5-Methylthioadenosine <-> Adenine + 5-Methylthio-D-ribose in the cytosol. Methylthioadenosine methylthioribohydrolase (EC 3.2.2.9), encoded by peg.1717.
Subsystem: Polyamine Metabolism

- NAD + L-Proline <-> NADH + H+ + 1-Pyrroline-5-carboxylate in the cytosol. L-Proline:NAD+ 5-oxidoreductase (EC 1.5.1.2), encoded by peg.1504.
- NADP + L-Proline <-> NADPH + H+ + 1-Pyrroline-5-carboxylate in the cytosol. L-Proline:NADP+ 5-oxidoreductase (EC 1.5.1.2), encoded by peg.1504.
Subsystem: Proline Synthesis

- ATP + D-fructose-1-phosphate <-> ADP + D-fructose-1,6-bisphosphate in the cytosol. ATP:D-fructose-1-phosphate 6-phosphotransferase (EC 2.7.1.56), encoded by (peg.2312) or (peg.680).
Subsystem: Fructose utilization

- ATP + CoA + Acetate + H+ <-> PPi + AMP + Acetyl-CoA in the cytosol. Acetate:CoA ligase (AMP-forming) (EC 6.2.1.1), encoded by peg.1680.
Subsystem: Protein Acetylation and Deacetylation in Bacteria

- CTP + Glycerol-3-phosphate <-> PPi + CDPglycerol in the cytosol. CTP:sn-glycerol-3-phosphate cytidylyltransferase (EC 2.7.7.39), encoded by peg.620.
- H2O + Bactoprenyl diphosphate -> Phosphate + H+ + Undecaprenylphosphate in the cytosol. Undecaprenyl-diphosphate phosphohydrolase (EC 3.6.1.27), encoded by peg.466.
Subsystem: Teichoic and lipoteichoic acids biosynthesis

- NADH + H+ + Dihydrobiopterin <-> NAD + Tetrahydrobiopterin in the cytosol. NADH:6,7-dihydropteridine oxidoreductase (EC 1.5.1.34), encoded by peg.2680.
- NADPH + H+ + Dihydrobiopterin <-> NADP + Tetrahydrobiopterin in the cytosol. NADPH:6,7-dihydropteridine oxidoreductase (EC 1.5.1.34), encoded by peg.2680.
Subsystem: Pterin biosynthesis

- H2O + Inositol 1-phosphate -> Phosphate + H+ + L-Inositol in the cytosol. myo-Inositol 1-phosphate phosphahydrolase (EC 3.1.3.25), encoded by peg.1012.
Subsystem: Di-Inositol-Phosphate biosynthesis

- PPi + Propionyladenylate -> ATP + H+ + Propionate in the cytosol. Propanoate:CoA ligase (AMP-forming) (EC 6.2.1.1), encoded by peg.1680.
- CoA + Propionyladenylate -> AMP + Propionyl-CoA in the cytosol. Propinol adenylate:CoA ligase (AMP-forming) (EC 6.2.1.1), encoded by peg.1680.
Subsystem: Methylcitrate cycle

- H2O + Arbutin-6P <-> Quinol + beta-D-Glucose 6-phosphate in the cytosol. Arbutin 6-phosphate glucohydrolase (EC 3.2.1.86), encoded by peg.245.
- H2O + Salicin-6P <-> beta-D-Glucose 6-phosphate + Saligenin in the cytosol. Salicin 6-phosphate glucohydrolase (EC 3.2.1.86), encoded by peg.245.
Subsystem: Beta-Glucoside Metabolism

- Glycine + H+ + Lipoylprotein -> CO2 + S-Aminomethyldihydrolipoylprotein in the cytosol. glycine:lipoylprotein oxidoreductase (decarboxylating and (EC 1.4.4.2), encoded by peg.1581 and peg.1582.
- Tetrahydrofolate + S-Aminomethyldihydrolipoylprotein -> NH3 + 5-10-Methylenetetrahydrofolate + Dihydrolipolprotein in the cytosol. S-aminomethyldihydrolipoylprotein:(6S)-tetrahydrofolate (EC 2.1.2.10), encoded by (peg.1583 and peg.309) or (peg.1583 and peg.803).
Subsystem: Glycine cleavage system

- 2 O2- -> O2 + H2O2 in the cytosol. Superoxide:superoxide oxidoreductase (EC 1.15.1.1), encoded by (peg.108) or (peg.1601).
- 2 H2O2 -> 2 H2O + O2 in the cytosol. hydrogen-peroxide:hydrogen-peroxide oxidoreductase (EC 1.11.1.21, 1.11.1.6), encoded by peg.1268.
Subsystem: Protection from Reactive Oxygen Species

- H2O + NAD + L-Lactaldehyde <-> NADH + 2 H+ + L-Lactate in the cytosol. (S)-lactaldehyde:NAD+ oxidoreductase (EC 1.2.1.22), encoded by peg.145.
- H2O + (R)-S-Lactoylglutathione -> GSH + H+ + D-Lactate in the cytosol. S-(2-Hydroxyacyl)glutathione hydrolase (EC 3.1.2.6), encoded by peg.1592.
Subsystem: Methylglyoxal Metabolism

- H2O + N-Acetyl-D-glucosamine 6-phosphate <-> Acetate + D-Glucosamine phosphate in the cytosol. N-Acetyl-D-glucosamine-6-phosphate amidohydrolase (EC 3.5.1.25), encoded by peg.683.
Subsystem: Chitin and N-acetylglucosamine utilization

- CoA + 2-Oxobutyrate <-> Formate + Propionyl-CoA in the cytosol. Acetyl-CoA:formate C-acetyltransferase (EC 2.3.1.54), encoded by peg.197.
- ATP + H+ + Propionate <-> ADP + Propionyl phosphate in the cytosol. ATP:acetate phosphotransferase (EC 2.7.2.1), encoded by peg.1654.
Subsystem: Threonine anaerobic catabolism gene cluster

- ATP + D-fructose-6-phosphate <-> ADP + D-fructose-1,6-bisphosphate in the cytosol. ATP:D-fructose-6-phosphate 1-phosphotransferase (EC 2.7.1.11), encoded by peg.1641.
Subsystem: Hexitol degradation

- Sedoheptulose 1,7-bisphosphate <-> Glycerone-phosphate + D-Erythrose4-phosphate in the cytosol. Sedoheptulose 1,7-bisphosphate D-glyceraldehyde-3-phosphate-lyase (EC 4.1.2.13), encoded by (peg.2234) or (peg.2771).
Subsystem: Calvin-Benson cycle

- H+ + ALCTT -> CO2 + ACTN in the cytosol. 2-Acetolactate carboxy-lyase (EC 4.1.1.5), encoded by (peg.2327) or (peg.2765).
Subsystem: Murein hydrolase regulation and cell death

- ATP + L-Glutamate + H+ + tRNA-Glu -> PPi + AMP + L-Glutamyl-tRNA-Glu in the cytosol. L-Glutamate:tRNA(Glu) ligase (AMP-forming) (EC 6.1.1.24), encoded by peg.514.
Subsystem: Glu-tRNA(Gln) transamidation

- H2O + NADP + Betaine aldehyde <-> NADPH + 2 H+ + BET in the cytosol. p-Cumic alcohol:NADP+ oxidoreductase (EC 1.2.1.8), encoded by peg.2778.
- H2O + NAD + Betaine aldehyde <-> NADH + 2 H+ + BET in the cytosol. p-cumic alcohol:NAD+ oxidoreductase (EC 1.2.1.8), encoded by peg.2778.
Subsystem: Choline and Betaine Uptake and Betaine Biosynthesis

- Chorismate -> Prephenate in the cytosol. Chorismate pyruvatemutase (EC 5.4.99.5), encoded by peg.1685.
- NAD + Prephenate -> NADH + CO2 + p-hydroxyphenylpyruvate in the cytosol. Prephenate:NAD+ oxidoreductase(decarboxylating) (EC 1.3.1.43), encoded by peg.891.
Subsystem: Chorismate Synthesis

- L-Alanine <-> D-Alanine in the cytosol. L-Alanine racemase (EC 5.1.1.1), encoded by peg.2176.
- 2-Oxoglutarate + L-Valine <-> L-Glutamate + 3-Methyl-2-oxobutanoate in the cytosol. L-Valine:2-oxoglutarate aminotransferase (EC 2.6.1.6), encoded by peg.521.
Subsystem: Alanine biosynthesis

- ATP + D-Ribose <-> ADP + ribose-5-phosphate in the cytosol. ATP:D-ribose 5-phosphotransferase (EC 2.7.1.15), encoded by peg.248.
- ribose-5-phosphate <-> D-Ribulose5-phosphate in the cytosol. D-Ribose-5-phosphate ketol-isomerase (EC 5.3.1.6), encoded by peg.2465.
Subsystem: D-ribose utilization

- Isopentenyldiphosphate + DMAPP -> PPi + Geranyldiphosphate in the cytosol. Dimethylallyl-diphosphate:isopentenyl-diphosphate (EC 2.5.1.10), encoded by peg.1524.
- Isopentenyldiphosphate + Geranyldiphosphate -> PPi + Farnesyldiphosphate in the cytosol. Geranyl-diphosphate:isopentenyl-diphosphate geranyltrans-transferase (EC 2.5.1.10), encoded by peg.1524.
Subsystem: Isoprenoid Biosynthesis

- NAD + D-Lactate <-> NADH + Pyruvate + H+ in the cytosol. (R)-Lactate:NAD+ oxidoreductase (EC 1.1.1.28), encoded by peg.2681.
- NAD + L-Lactate <-> NADH + Pyruvate + H+ in the cytosol. (S)-Lactate:NAD+ oxidoreductase (EC 1.1.1.27), encoded by (peg.217) or (peg.2766).
Subsystem: Fermentations: Lactate

- D-mannose-6-phosphate <-> D-fructose-6-phosphate in the cytosol. D-Mannose-6-phosphate ketol-isomerase (EC 5.3.1.8), encoded by (peg.2819) or (peg.2254).
- D-mannose-6-phosphate <-> D-Mannose1-phosphate in the cytosol. D-Mannose 6-phosphate 1,6-phosphomutase (EC 5.4.2.8), encoded by peg.2644.
Subsystem: Mannose Metabolism

- 3 NADPH + 4 H+ + Sulfite -> 3 H2O + 3 NADP + H2S in the cytosol. hydrogen-sulfide:NADP+ oxidoreductase (EC 1.8.2.2), encoded by peg.2790.
Subsystem: Inorganic Sulfur Assimilation

- UDP-glucose <-> UDP-galactose in the cytosol. UDPglucose 4-epimerase (EC 5.1.3.2), encoded by peg.33.
Subsystem: N-linked Glycosylation in Bacteria

- H+ + Prephenate -> H2O + CO2 + Phenylpyruvate in the cytosol. Prephenate hydro-lyase (decarboxylating) (EC 4.2.1.91), encoded by peg.2017.
Subsystem: Phenylalanine synthesis

- ATP + GLCN <-> ADP + 6-Phospho-D-gluconate in the cytosol. ATP:D-Gluconate 6-phosphotransferase (EC 2.7.1.12), encoded by peg.2658.
Subsystem: D-gluconate and ketogluconates metabolism

- ATP + 5-Formyltetrahydrofolate -> ADP + Phosphate + 5-10-Methenyltetrahydrofolate in the cytosol. 5-Formyltetrahydrofolate cyclo-ligase (ADP-forming) (EC 6.3.3.2), encoded by peg.1598.
Subsystem: One-carbon metabolism by tetrahydropterines

- S-Adenosyl-L-methionine + 2-Octaprenyl-6-methoxy-1,4-benzoquinone -> S-Adenosyl-homocysteine + H+ + 2-Octaprenyl-3-methyl-6-methoxy-1,4-benzoquinone in the cytosol. rxn03397 (EC 2.1.1.-), encoded by (peg.1397) or (peg.246).
Subsystem: Ubiquinone Biosynthesis

- H2O + Trehalose 6-phosphate <-> D-Glucose + D-glucose-6-phosphate in the cytosol. alpha,alpha-Trehalose-6-phosphate phosphoglucohydrolase (EC 3.2.1.93), encoded by peg.437.
Subsystem: Trehalose Uptake and Utilization

- H2O + 5-10-Methenyltetrahydrofolate <-> H+ + 10-Formyltetrahydrofolate in the cytosol. 5,10-Methenyltetrahydrofolate 5-hydrolase(decyclizing) (EC 6.3.4.3), encoded by (peg.1679) or (peg.966).
Subsystem: Serine-glyoxylate cycle

- Phosphate + H+ + Propionyl-CoA <-> CoA + Propionyl phosphate in the cytosol. acetyl-CoA:phosphate acetyltransferase (EC 2.3.1.8), encoded by peg.555.
Subsystem: Propanediol utilization

- Uracil + ribose-5-phosphate <-> H2O + Pseudouridine 5'-phosphate in the cytosol. Uracil hydro-lyase (adding D-ribose 5-phosphate) (EC 4.2.1.70), encoded by (peg.1115 and peg.1494) or (peg.1115 and peg.1765) or (peg.1193 and peg.2340).
Subsystem: tRNA processing

- FAD + Succinate <-> Fumarate + FADH2 in the cytosol. Succinate:(acceptor) oxidoreductase (EC 1.3.99.1), encoded by peg.1056 and peg.1057 and peg.1058.
Subsystem: Succinate dehydrogenase

- NAD + Precorrin 2 <-> NADH + H+ + Sirohydrochlorin in the cytosol. S-Adenosyl-L-methionine:uroporphyrin-III C-methyltransferase (EC 1.3.1.76), encoded by (peg.2536) or (peg.2789).
Subsystem: Coenzyme B12 biosynthesis

- H2O + 2 H+ + Urea -> CO2 + 2 NH3 in the cytosol. Urea amidohydrolase (EC 3.5.1.5), encoded by peg.2412 and peg.2413 and peg.2414 and peg.2418 and peg.2415 and peg.2416 and peg.2417.
Subsystem: Urea decomposition